Path2Models BMID000000140694: Valine, leucine and isoleucine degradation
Organism: Gemmatimonas aurantiaca (strain T-27 / DSM 14586 / JCM 11422 / NBRC 100505)
30 reactions and 35 genes.
The model assigns no subsystems; reactions are grouped by the KEGG pathway of their KEGG reaction, so a group may be only a fragment of its pathway. Arrows are two-way because the pipeline did not curate directions.

1. Acetyl-CoA:acetyl-CoA C-acetyltransferase, EC 2.3.1.16, 2.3.1.9
   CoA + acetoacetyl-CoA(4-) <=> 2 acetyl-CoA(4-)  (intracellular)
   Genes: GAU_1289 or GAU_3244

2. acetyl-CoA:propanoyl-CoA 2-C-acetyltransferase, EC 2.3.1.16, 2.3.1.9
   CoA + 2-methylacetoacetyl-CoA(4-) <=> acetyl-CoA(4-) + propionyl-CoA(4-)  (intracellular)
   Genes: GAU_2756 or GAU_2857

3. Propanoyl-CoA:carbon-dioxide ligase (ADP-forming), EC 6.4.1.3
   H(+) + (S)-methylmalonyl-CoA(5-) + ADP + phosphate <=> ATP + bicarbonate + propionyl-CoA(4-)  (intracellular)
   Genes: GAU_1783

4. (S)-Methylmalonate semialdehyde:NAD+ oxidoreductase (CoA-propanoylating), EC 1.2.1.27
   CoA + NAD(+) + (S)-methylmalonate semialdehyde <=> NADH(2-) + CO(2) + propionyl-CoA(4-)  (intracellular)
   Genes: GAU_3553

5. R07603, EC 1.2.4.4
   2 H(+) + (S)-3-methyl-2-oxovalerate + Thiamine diphosphate <=> CO(2) + 2-Methyl-1-hydroxybutyl-TPP  (intracellular)
   Genes: GAU_1056 or GAU_2797 or GAU_0476 or GAU_0745

6. R07604, EC 1.2.4.4
   H(+) + [Dihydrolipoyllysine-residue (2-methylpropanoyl)transferase] S-(2-methylbutanoyl)dihydrolipoyllysine + Thiamine diphosphate <=> 2-Methyl-1-hydroxybutyl-TPP + Enzyme N6-(lipoyl)lysine  (intracellular)
   Genes: GAU_1056 or GAU_2797 or GAU_0476 or GAU_0745

7. enzyme N6-(dihydrolipoyl)lysine:NAD+ oxidoreductase, EC 1.8.1.4
   H(+) + NADH(2-) + Enzyme N6-(lipoyl)lysine <=> dihydrolipoylprotein + NAD(+)  (intracellular)
   Genes: GAU_0476 or GAU_0745 or GAU_0390 or GAU_0480 or GAU_1993 or GAU_2381 or GAU_2382 or GAU_1056 or GAU_2797 or GAU_0748 or GAU_0749 or GAU_0750

8. (S)-2-methylbutanoyl-CoA:enzyme N6-(dihydrolipoyl)lysine S-(2-methylbutanoyl)transferase, EC 2.3.1.168
   dihydrolipoylprotein + 2-methylbutanoyl-CoA <=> CoA + [Dihydrolipoyllysine-residue (2-methylpropanoyl)transferase] S-(2-methylbutanoyl)dihydrolipoyllysine  (intracellular)
   Genes: GAU_0476 or GAU_0745 or GAU_1056 or GAU_2797

9. (3R)-beta-leucine:NAD+ oxidoreductase(deaminating), EC 1.4.1.9
   H2O + (3R)-beta-leucine zwitterion + NAD(+) <=> H(+) + NADH(2-) + NH4(+) + 3-oxo-4-methylpentanoate  (intracellular)
   Genes: GAU_1293

10. L-leucine:NAD+ oxidoreductase (deaminating), EC 1.4.1.9
   H(+) + NADH(2-) + NH4(+) + 4-methyl-2-oxopentanoate <=> L-leucine zwitterion + H2O + NAD(+)  (intracellular)
   Genes: GAU_1293 or GAU_3738 or MetaCyc_GI3W_1309_MONOMER

11. L-Leucine:2-oxoglutarate aminotransferase, EC 2.6.1.42, 2.6.1.6, 2.6.1.67
   4-methyl-2-oxopentanoate + L-glutamate <=> L-leucine zwitterion + 2-oxoglutarate  (intracellular)
   Genes: GAU_3738 or GAU_1293 or MetaCyc_GI3W_3791_MONOMER

12. L-Valine:2-oxoglutarate aminotransferase, EC 2.6.1.42, 2.6.1.6
   3-methyl-2-oxobutanoate + L-glutamate <=> L-valine zwitterion + 2-oxoglutarate  (intracellular)
   Genes: GAU_3738 or GAU_1293 or MetaCyc_GI3W_3791_MONOMER

13. L-Isoleucine:2-oxoglutarate aminotransferase, EC 2.6.1.42, 2.6.1.67
   2-oxoglutarate + L-isoleucine zwitterion <=> (S)-3-methyl-2-oxovalerate + L-glutamate  (intracellular)
   Genes: GAU_3738 or GAU_1293 or MetaCyc_GI3W_3791_MONOMER

14. L-Isoleucine:oxygen oxidoreductase (deaminating), EC 1.4.3.2
   H2O + L-isoleucine zwitterion + dioxygen <=> NH4(+) + hydrogen peroxide + (S)-3-methyl-2-oxovalerate  (intracellular)
   Genes: GAU_3738

15. L-Valine:NAD+ oxidoreductase(deaminating), EC 1.4.1.23, 1.4.1.9
   H(+) + NADH(2-) + NH4(+) + 3-methyl-2-oxobutanoate <=> L-valine zwitterion + H2O + NAD(+)  (intracellular)
   Genes: GAU_1293 or GAU_3738

16. 3-Hydroxy-2-methylpropanoate:NAD+ oxidoreductase, EC 1.1.1.31, 1.1.1.35
   3-hydroxy-2-isobutyrate + NAD(+) <=> H(+) + NADH(2-) + (S)-methylmalonate semialdehyde  (intracellular)
   Genes: GAU_2856 or GAU_2702 or GAU_3188 or MetaCyc_GI3W_2755_MONOMER

17. (S)-Methylmalonate semialdehyde:NAD+ oxidoreductase, EC 1.2.1.3
   H2O + NAD(+) + (S)-methylmalonate semialdehyde <=> 2 H(+) + NADH(2-) + methylmalonate(2-)  (intracellular)
   Genes: GAU_1168 or GAU_2061 or GAU_3007 or GAU_3382

18. (2S,3S)-3-hydroxy-2-methylbutanoyl-CoA:NAD+ oxidoreductase, EC 1.1.1.178, 1.1.1.35
   H(+) + NADH(2-) + 2-methylacetoacetyl-CoA(4-) <=> (2S,3S)-3-hydroxy-2-methylbutanoyl-CoA(4-) + NAD(+)  (intracellular)
   Genes: GAU_2856

19. (2S,3S)-3-Hydroxy-2-methylbutanoyl-CoA hydro-liase, EC 4.2.1.17
   H2O + 2-methylbut-2-enoyl-CoA <=> (2S,3S)-3-hydroxy-2-methylbutanoyl-CoA(4-)  (intracellular)
   Genes: GAU_2856

20. L-Alanine:3-oxopropanoate aminotransferase, EC 2.6.1.18
   L-alanine zwitterion + (S)-methylmalonate semialdehyde <=> (S)-3-aminoisobutyric acid zwitterion + pyruvate  (intracellular)
   Genes: GAU_3545

21. R07600, EC 1.2.4.4
   H(+) + [Dihydrolipoyllysine-residue (2-methylpropanoyl)transferase] S-(2-methylpropanoyl)dihydrolipoyllysine + Thiamine diphosphate <=> 2-Methyl-1-hydroxypropyl-TPP + Enzyme N6-(lipoyl)lysine  (intracellular)
   Genes: GAU_1056 or GAU_2797

22. R07599, EC 1.2.4.4
   2 H(+) + 3-methyl-2-oxobutanoate + Thiamine diphosphate <=> CO(2) + 2-Methyl-1-hydroxypropyl-TPP  (intracellular)
   Genes: GAU_1056 or GAU_2797

23. R07601, EC 1.2.4.4
   2 H(+) + 4-methyl-2-oxopentanoate + Thiamine diphosphate <=> CO(2) + 3-Methyl-1-hydroxybutyl-TPP  (intracellular)
   Genes: GAU_1056 or GAU_2797

24. R07602, EC 1.2.4.4
   H(+) + [Dihydrolipoyllysine-residue (2-methylpropanoyl)transferase] S-(3-methylbutanoyl)dihydrolipoyllysine + Thiamine diphosphate <=> 3-Methyl-1-hydroxybutyl-TPP + Enzyme N6-(lipoyl)lysine  (intracellular)
   Genes: GAU_1056 or GAU_2797

25. (R)-Methylmalonyl-CoA CoA-carbonylmutase, EC 5.4.99.2
   succinyl-CoA(5-) <=> (R)-methylmalonyl-CoA(5-)  (intracellular)
   Genes: GAU_1457 or GAU_1708 or GAU_2108

26. (S)-3-Hydroxyisobutyryl-CoA hydro-lyase, EC 4.2.1.17
   H2O + methacrylyl-CoA <=> (S)-3-hydroxyisobutyryl-CoA  (intracellular)
   Genes: GAU_2856

27. 2-methylpropanoyl-CoA:(acceptor) 2,3-oxidoreductase, EC 1.3.8.1, 1.3.8.7, 1.3.99.-, 1.3.99.12
   AH2 + methacrylyl-CoA <=> isobutyryl-CoA + an oxidized electron acceptor  (intracellular)
   Genes: GAU_3272

28. (S)-2-methylbutanoyl-CoA:acceptor 2,3-oxidoreductase, EC 1.3.8.1, 1.3.8.7, 1.3.99.12, 1.3.99.2, 1.3.99.3
   AH2 + 2-methylbut-2-enoyl-CoA <=> 2-methylbutanoyl-CoA + an oxidized electron acceptor  (intracellular)
   Genes: GAU_3272

29. 3-methylbutanoyl-CoA:(acceptor) 2,3-oxidoreductase, EC 1.3.8.4, 1.3.8.7, 1.3.99.10, 1.3.99.3
   H(+) + isovaleryl-CoA + FAD <=> H(+) + FADH2 + 3-methylbut-2-enoyl-CoA  (intracellular)
   Genes: GAU_3272

30. 3-Hydroxyisopentyl-CoA hydro-lyase, EC 4.2.1.17
   H2O + 3-methylbut-2-enoyl-CoA <=> 3-hydroxyisovaleryl-CoA  (intracellular)
   Genes: GAU_2856

Genes: GAU_0476, GAU_0745, GAU_0390, GAU_0480, GAU_1993, GAU_2381, GAU_2382, GAU_1056, GAU_2797, GAU_0748, GAU_0749, GAU_0750, GAU_1289, GAU_3244, GAU_1293, GAU_2856, GAU_3738, MetaCyc_GI3W_1309_MONOMER, MetaCyc_GI3W_3791_MONOMER, GAU_2756, GAU_2857, GAU_2702, GAU_3188, MetaCyc_GI3W_2755_MONOMER, GAU_1457, GAU_1708, GAU_2108, GAU_1783, GAU_1168, GAU_2061, GAU_3007, GAU_3382, GAU_3553, GAU_3272, GAU_3545